One subsystem of Staphylococcus_aureus_subsp._aureus_JH9_SEED_model (yw595/SEED), a genome-scale metabolic model of Staphylococcus aureus subsp. aureus JH9: 8 reactions and 9 genes.

1. L-Histidinol:NAD+ oxidoreductase, EC 1.1.1.23
   NAD + L-Histidinol <-> NADH + H+ + L-Histidinal  (cytosol)
   Genes: peg.1842

2. L-Histidinal:NAD+ oxidoreductase, EC 1.1.1.23
   H2O + NAD + L-Histidinal <-> NADH + 2 H+ + L-Histidine  (cytosol)
   Genes: peg.1842

3. D-erythro-1-(Imidazol-4-yl)glycerol 3-phosphate hydro-lyase, EC 4.2.1.19
   D-erythro-imidazol-glycerol-phosphate -> H2O + imidazole acetol-phosphate  (cytosol)
   Genes: peg.1840

4. 5-Amino-2-oxopentanoate:2-oxoglutarate aminotransferase, EC 2.6.1.9
   2-Oxoglutarate + L-histidinol-phosphate <-> L-Glutamate + imidazole acetol-phosphate  (cytosol)
   Genes: peg.1841 and peg.2553

5. Imidazole-glycerol-3-phosphate synthase, EC 2.4.2.-, 4.1.3.-, 4.3.2.10
   L-Glutamate + H+ + D-erythro-imidazol-glycerol-phosphate + AICAR <-> L-Glutamine + phosphoribulosylformimino-AICAR-phosphate  (cytosol)
   Genes: peg.1966 and peg.1964

6. 1-(5-Phospho-D-ribosyl)-ATP:pyrophosphate phosphoribosyl-transferase, EC 2.4.2.17
   ATP + PRPP -> PPi + Phosphoribosyl-ATP  (cytosol)
   Genes: peg.1967 and peg.1967 and peg.1968

7. Phosphoribosyl-ATP pyrophosphohydrolase, EC 3.6.1.31
   H2O + Phosphoribosyl-ATP -> PPi + Phosphoribosyl-AMP  (cytosol)
   Genes: peg.1963

8. 1-(5-phospho-D-ribosyl)-AMP 1,6-hydrolase, EC 3.5.4.19
   H2O + Phosphoribosyl-AMP <-> phosphoribosylformiminoaicar-phosphate  (cytosol)
   Genes: peg.1963

Genes: peg.1842, peg.1963, peg.1840, peg.1841, peg.2553, peg.1967, peg.1968, peg.1966, peg.1964

Subsystem: Histidine Biosynthesis